Cardiolipin Biosynthesis CL(20:2(11Z,14Z)/14:0/20:5(5Z,8Z,11Z,14Z,17Z)/20:2(11Z,14Z)) (SMP0228979)

Organism: Homo sapiens
Category: Metabolite Pathway / Metabolic

Reactions among these elements
1. Dihydroxyacetone phosphate + NADH => Glycerol 3-phosphate + NAD; catalysed by Glycerol-3-phosphate dehydrogenase [NAD(+)], cytoplasmic (GPD1)
2. Eicosadienoyl-CoA + Glycerol 3-phosphate => Coenzyme A + LysoPA(20:2(11Z,14Z)/0:0); catalysed by Glycerol-3-phosphate acyltransferase (GPAM)

Proteins
Glycerol-3-phosphate dehydrogenase [NAD(+)], cytoplasmic (GPD1, P21695); 1-Acyl-sn-glycerol-3-phosphate acyltransferase epsilon (AGPAT5, Q9NUQ2); Phosphatidate cytidylyltransferase 2 (CDS2, O95674); CDP-diacylglycerol--glycerol-3-phosphate 3-phosphatidyltransferase, mitochondrial (PGS1, Q32NB8); Phosphatidylglycerophosphatase and protein-tyrosine phosphatase 1 (PTPMT1, Q8WUK0); Cardiolipin synthase (CRLS1, Q9UJA2); Glycerol-3-phosphate acyltransferase

Genes in the diagram
GPAM

Metabolites
Coenzyme A; Cytidine monophosphate; Cytidine triphosphate; Dihydroxyacetone phosphate; Eicosadienoyl-CoA; Glycerol 3-phosphate; Hydrogen Ion; LysoPA(20:2(11Z,14Z)/0:0); NAD; NADH; PA(20:2(11Z,14Z)/14:0); PG(16:0/16:0); Phosphate; Pyrophosphate; Tetradecanoyl-CoA ; Water

Description
Cardiolipin (CL) is an important component of the inner mitochondrial membrane where it constitutes about 20% of the total lipid composition. It is essential for the optimal function of numerous enzymes that are involved in mitochondrial energy metabolism (Wikipedia). Cardiolipin biosynthesis occurs mainly in the mitochondria, but there also exists an alternative synthesis route for CDP-diacylglycerol that takes place in the endoplasmic reticulum. This second route may supplement this pathway. All membrane-localized enzymes are coloured dark green in the image. First, dihydroxyacetone phosphate (or glycerone phosphate) from glycolysis is used by the cytosolic enzyme glycerol-3-phosphate dehydrogenase [NAD(+)] to synthesize sn-glycerol 3-phosphate. Second, the mitochondrial outer membrane enzyme glycerol-3-phosphate acyltransferase esterifies an acyl-group to the sn-1 position of sn-glycerol 3-phosphate to form 1-acyl-sn-glycerol 3-phosphate (lysophosphatidic acid or LPA). Third, the enzyme 1-acyl-sn-glycerol-3-phosphate acyltransferase converts LPA into phosphatidic acid (PA or 1,2-diacyl-sn-glycerol 3-phosphate) by esterifying an acyl-group to the sn-2 position of the glycerol backbone. PA is then transferred to the inner mitochondrial membrane to continue cardiolipin synthesis. Fourth, magnesium-dependent phosphatidate cytidylyltransferase catalyzes the conversion of PA into CDP-diacylglycerol. Fifth, CDP-diacylglycerol--glycerol-3-phosphate 3-phosphatidyltransferase synthesizes phosphatidylglycerophosphate (PGP). Sixth, phosphatidylglycerophosphatase and protein-tyrosine phosphatase dephosphorylates PGP to form phosphatidylglycerol (PG). Last, cardiolipin synthase catalyzes the synthesis of cardiolipin by transferring a phosphatidyl group from a second CDP-diacylglycerol to PG. It requires a divalent metal cation cofactor.

References
PMID 16678169, PMID 21173190, PMID 22409430, PMID 18238778, PMID 16460752, PMID 24549054, PMID 7772607, PMID 14702039, PMID 17974005